A KEGG organism pathway
Organism: Enterobacter sp. 638 (Prokaryotes > Bacteria > Enterobacteria > Enterobacter)
Genes are placed on KEGG's reference pathway by orthology. The organism may not use every step.

## Reaction sequence 1 (genes listed for only part of it)
1) D-Glucose 1-phosphate => dTDP-glucose. dTTP + D-Glucose 1-phosphate <=> Diphosphate + dTDP-glucose (R02328, EC 2.7.7.24). Catalysed by glucose-1-phosphate thymidylyltransferase: Ent638_2652.
2) dTDP-glucose => dTDP-4-oxo-6-deoxy-D-glucose. dTDP-glucose <=> dTDP-4-oxo-6-deoxy-D-glucose + H2O (R06513, EC 4.2.1.46). Catalysed by dTDP-glucose 4,6-dehydratase: Ent638_2653.
3) dTDP-4-oxo-6-deoxy-D-glucose <=> dTDP-4-dehydro-beta-L-rhamnose (R06514, EC 5.1.3.13). Catalysed by dTDP-4-dehydrorhamnose 3,5-epimerase: Ent638_2651.
4) dTDP-4-dehydro-beta-L-rhamnose => dTDP-L-rhamnose. Reaction R02777. No gene is listed for this step.

## Further reactions
  D-Glucose 1-phosphate <=> D-Glucose 6-phosphate (R08639, EC 5.4.2.2). Catalysed by phosphoglucomutase: Ent638_1203.
  1D-myo-Inositol 3-phosphate => myo-Inositol. 1D-myo-Inositol 3-phosphate + H2O <=> myo-Inositol + Orthophosphate (R01187, EC 3.1.3.25). Catalysed by myo-inositol-1(or 4)-monophosphatase: Ent638_3030.
  D-Glucose => D-Glucose 6-phosphate. ATP + D-Glucose <=> ADP + D-Glucose 6-phosphate (R00299, EC 2.7.1.2). Catalysed by glucokinase: Ent638_2921.

Name of this pathway: Streptomycin biosynthesis - Enterobacter sp. 638
KEGG pathway ent00521
Class: Metabolism > Biosynthesis of other secondary metabolites
